# Cardiolipin Biosynthesis CL(18:1(9Z)/22:5(7Z,10Z,13Z,16Z,19Z)/22:5(7Z,10Z,13Z,16Z,19Z)/18:0) (SMP0071120, PW072136)

Organism: Mus musculus
Category: Metabolite Pathway / Metabolic
Propagated by homology from SMP0029224

## Summary
Cardiolipin (CL) is an important component of the inner mitochondrial membrane where it constitutes about 20% of the total lipid composition. It is essential for the optimal function of numerous enzymes that are involved in mitochondrial energy metabolism (Wikipedia). Cardiolipin biosynthesis occurs mainly in the mitochondria, but there also exists an alternative synthesis route for CDP-diacylglycerol that takes place in the endoplasmic reticulum. This second route may supplement this pathway. All membrane-localized enzymes are coloured dark green in the image. First, dihydroxyacetone phosphate (or glycerone phosphate) from glycolysis is used by the cytosolic enzyme glycerol-3-phosphate dehydrogenase [NAD(+)] to synthesize sn-glycerol 3-phosphate. Second, the mitochondrial outer membrane enzyme glycerol-3-phosphate acyltransferase esterifies an acyl-group to the sn-1 position of sn-glycerol 3-phosphate to form 1-acyl-sn-glycerol 3-phosphate (lysophosphatidic acid or LPA). Third, the enzyme 1-acyl-sn-glycerol-3-phosphate acyltransferase converts LPA into phosphatidic acid (PA or 1,2-diacyl-sn-glycerol 3-phosphate) by esterifying an acyl-group to the sn-2 position of the glycerol backbone. PA is then transferred to the inner mitochondrial membrane to continue cardiolipin synthesis. Fourth, magnesium-dependent phosphatidate cytidylyltransferase catalyzes the conversion of PA into CDP-diacylglycerol. Fifth, CDP-diacylglycerol--glycerol-3-phosphate 3-phosphatidyltransferase synthesizes phosphatidylglycerophosphate (PGP). Sixth, phosphatidylglycerophosphatase and protein-tyrosine phosphatase dephosphorylates PGP to form phosphatidylglycerol (PG). Last, cardiolipin synthase catalyzes the synthesis of cardiolipin by transferring a phosphatidyl group from a second CDP-diacylglycerol to PG. It requires a divalent metal cation cofactor.

## Reactions and transport
1. NADH + Dihydroxyacetone phosphate + Hydrogen Ion => NAD + Glycerol 3-phosphate; catalysed by Glycerol-3-phosphate dehydrogenase [NAD(+)], cytoplasmic (Gpd1)
2. Oleoyl-CoA + Glycerol 3-phosphate => Coenzyme A + LPA(18:1(9Z)/0:0); catalysed by Glycerol-3-phosphate acyltransferase 1, mitochondrial (Gpam)
3. Clupanodonoyl-CoA + LPA(18:1(9Z)/0:0) => Coenzyme A + PA(18:1(9Z)/22:5(7Z,10Z,13Z,16Z,19Z)); catalysed by 1-acyl-sn-glycerol-3-phosphate acyltransferase epsilon (Agpat5)
4. Transport: PA(18:1(9Z)/22:5(7Z,10Z,13Z,16Z,19Z)) [Mitochondrial Outer Membrane] => PA(18:1(9Z)/22:5(7Z,10Z,13Z,16Z,19Z)) [Mitochondrial Inner Membrane]
5. Cytidine triphosphate + PA(18:1(9Z)/22:5(7Z,10Z,13Z,16Z,19Z)) => CDP-DG(18:1(9Z)/22:5(7Z,10Z,13Z,16Z,19Z)) + Pyrophosphate; catalysed by Phosphatidate cytidylyltransferase 2 (Cds2); EC 2.7.7.41
6. CDP-DG(18:1(9Z)/22:5(7Z,10Z,13Z,16Z,19Z)) + Glycerol 3-phosphate => Cytidine monophosphate + PGP(18:1(9Z)/22:5(7Z,10Z,13Z,16Z,19Z)); catalysed by CDP-diacylglycerol--glycerol-3-phosphate 3-phosphatidyltransferase, mitochondrial (Pgs1); EC 2.7.8.5
7. Water + PGP(18:1(9Z)/22:5(7Z,10Z,13Z,16Z,19Z)) => PG(18:1(9Z)/22:5(7Z,10Z,13Z,16Z,19Z)) + Phosphate; catalysed by Phosphatidylglycerophosphatase and protein-tyrosine phosphatase 1 (Ptpmt1)
8. CDP-DG(22:5(7Z,10Z,13Z,16Z,19Z)/18:0) + PG(18:1(9Z)/22:5(7Z,10Z,13Z,16Z,19Z)) => Cytidine monophosphate + CL(18:1(9Z)/22:5(7Z,10Z,13Z,16Z,19Z)/22:5(7Z,10Z,13Z,16Z,19Z)/18:0); catalysed by Cardiolipin synthase (CMP-forming) (Crls1)

## Linked pathways
Glycolysis via Dihydroxyacetone phosphate

## Proteins
Glycerol-3-phosphate acyltransferase 1, mitochondrial (Gpam, Q61586); Phosphatidylglycerophosphatase and protein-tyrosine phosphatase 1 (Ptpmt1, Q66GT5); CDP-diacylglycerol--glycerol-3-phosphate 3-phosphatidyltransferase, mitochondrial (Pgs1, Q8BHF7); Phosphatidate cytidylyltransferase 2 (Cds2, Q99L43); 1-acyl-sn-glycerol-3-phosphate acyltransferase epsilon (Agpat5, Q9D1E8); Cardiolipin synthase (CMP-forming) (Crls1, Q80ZM8); Glycerol-3-phosphate dehydrogenase [NAD(+)], cytoplasmic (Gpd1, P13707)

## Metabolites
CDP-DG(18:1(9Z)/22:5(7Z,10Z,13Z,16Z,19Z)); CDP-DG(22:5(7Z,10Z,13Z,16Z,19Z)/18:0); CL(18:1(9Z)/22:5(7Z,10Z,13Z,16Z,19Z)/22:5(7Z,10Z,13Z,16Z,19Z)/18:0); Clupanodonoyl-CoA; Coenzyme A; Cytidine monophosphate; Cytidine triphosphate; Dihydroxyacetone phosphate; Glycerol 3-phosphate; Hydrogen Ion; LPA(18:1(9Z)/0:0); NAD; NADH; Oleoyl-CoA; PA(18:1(9Z)/22:5(7Z,10Z,13Z,16Z,19Z)); PG(18:1(9Z)/22:5(7Z,10Z,13Z,16Z,19Z)); PGP(18:1(9Z)/22:5(7Z,10Z,13Z,16Z,19Z)); Phosphate; Pyrophosphate; Water

## References
PMID 22409430